One subsystem of Bordetella_SEED_model (SystemsBioinformatics/pub-data), a genome-scale metabolic model of an organism or community that the file does not name: 4 reactions and 4 genes.
The model file names no subsystems; reactions are grouped by the subsystem or pathway that their identifiers have in BiGG, VMH, KEGG or MetaCyc, so a group may be only a fragment of its pathway.

1. R08086, EC 1.2.1.-, 1.2.1.86
   H2O + NAD + Geranial ⇌ 2 H+ + NADH + Geranic acid  (cytosol_0)
   Genes: BP1484
   Note: PROTEIN_ASSOCIATION:BP1484

2. R08087, EC 1.2.1.-
   H2O + NAD + (R)-(+)-Citronellal ⇌ 2 H+ + NADH + Citronellate  (cytosol_0)
   Genes: BP1484
   Note: PROTEIN_ASSOCIATION:BP1484

3. R08096, EC 1.2.1.-
   H2O + NAD + (S)-(-)-Citronellal ⇌ 2 H+ + NADH + Citronellate  (cytosol_0)
   Genes: BP1484
   Note: PROTEIN_ASSOCIATION:BP1484

4. 3 hydroxy 5 methylhex 4 enoyl CoA NAD plus oxidoreductase, EC 1.1.1.35
   NAD + 3-Hydroxy-5-methylhex-4-enoyl-CoA ⇌ H+ + NADH + 5-Methyl-3-oxo-4-hexenoyl-CoA  (cytosol_0)
   Genes: BP2038 or BP0669 or BP2770
   Note: PROTEIN_ASSOCIATION:(BP2038 or BP0669 or BP2770)

Subsystem: Geraniol degradation